Metabolism of xenobiotics by cytochrome P450 in Bacteroides ihuae
Subsystem of 1852362.3 (emmamglass/ProbioticsAndWomensHealth), a genome-scale metabolic model of Bacteroides ihuae. It holds 19 reactions and 1 gene.
The model file names no subsystems; reactions are grouped by the subsystem or pathway that their identifiers have in BiGG, VMH, KEGG or MetaCyc, so a group may be only a fragment of its pathway.
The model names genes by KEGG entries, such as hsi:BOX17_13615. These are probably homologs, not this organism's own genes.

1. glutathione-S-transferase (rxn16246_c), EC 2.5.1.18
   2,3-Epoxyaflatoxin B1 + GSH <=> Aflatoxin B1exo-8,9-epoxide-GSH  (cytosol)
   Genes: hsi:BOX17_13615

2. 1,1-Dichloroethylene-Epoxide:Glutathione S-(Chloroepoxyethyl)Transferase [2-(S-Glutathionyl)Acetyl-Chloride-Forming] (rxn04895_c), EC 2.5.1.18
   2,2-Dichlorooxirane + GSH <=> 2-(S-Glutathionyl)acetyl chloride + H+ + Cl-  (cytosol)
   Genes: hsi:BOX17_13615

3. Trichloroethene:Glutathione S-(1,2-Dichlorovinyl)Transferase (rxn04903_c), EC 2.5.1.18
   TCE + GSH <=> DCVG + H+ + Cl-  (cytosol)
   Genes: hsi:BOX17_13615

4. 2-(S-Glutathionyl)Acetyl-Chloride:Glutathione 2-(S-Glutathionyl)Acetyltransferase (rxn07181_c), EC 2.5.1.18
   GSH + 2-(S-Glutathionyl)acetyl chloride <=> 2-(S-Glutathionyl)acetyl glutathione + H+ + Cl-  (cytosol)
   Genes: hsi:BOX17_13615

5. Chloroacetyl-Chloride:Glutathione S-Chloroacetyltransferase (rxn04896_c), EC 2.5.1.18
   Chloroacetyl chloride + GSH <=> S-(2-Chloroacetyl)glutathione + H+ + Cl-  (cytosol)
   Genes: hsi:BOX17_13615

6. 1-Nitro-5-Hydroxy-6-Glutathionyl-5,6-Dihydronaphthalene Glutathione-Lyase (Epoxide-Forming) (rxn04832_c), EC 2.5.1.18
   1-Nitronaphthalene-5,6-oxide + GSH <=> 1-Nitro-5-hydroxy-6-glutathionyl-5,6-dihydronaphthalene  (cytosol)
   Genes: hsi:BOX17_13615

7. 1-Nitro-7-Hydroxy-8-Glutathionyl-7,8-Dihydronaphthalene Glutathione-Lyase (Epoxide-Forming) (rxn04830_c), EC 2.5.1.18
   1-Nitronaphthalene-7,8-oxide + GSH <=> 1-Nitro-7-hydroxy-8-glutathionyl-7,8-dihydronaphthalene  (cytosol)
   Genes: hsi:BOX17_13615

8. 2,3-Dihydro-2-S-Glutathionyl-3-Hydroxy Bromobenzene Glutathione-Lyase (Epoxide-Forming) (rxn04873_c), EC 2.5.1.18
   Bromobenzene-2,3-oxide + GSH <=> 2,3-Dihydro-2-S-glutathionyl-3-hydroxy bromobenzene  (cytosol)
   Genes: hsi:BOX17_13615

9. 7,8-dihydro-7-hydroxy-8-S-glutathionyl-benzo[a]pyrene hydrolase (rxn15652_c), EC 2.5.1.18
   Benzo[a]pyrene-cis-7,8-dihydrodiol + GSH <=> 7,8-Dihydro-7-hydroxy-8-S-glutathionyl-benzo[a]pyrene + H2O  (cytosol)
   Genes: hsi:BOX17_13615

10. (1S)-Hydroxy-(2S)-Glutathionyl-1,2-Dihydronaphthalene Glutathione-Lyase (Epoxide-Forming) (rxn04811_c), EC 2.5.1.18
   (1S,2R)-Naphthalene epoxide + GSH <=> (1S)-Hydroxy-(2S)-glutathionyl-1,2-dihydronaphthalene  (cytosol)
   Genes: hsi:BOX17_13615

11. S-(2,2-Dichloro-1-Hydroxy)Ethyl-Glutathione 2,2-Dichloroacetaldehyde-Lyase (Glutathione-Forming) (rxn04894_c), EC 2.5.1.18
   2,2-Dichloroacetaldehyde + GSH <=> S-(2,2-Dichloro-1-hydroxy)ethyl glutathione  (cytosol)
   Genes: hsi:BOX17_13615

12. 4,5-Dihydro-4-Hydroxy-5-S-Glutathionyl-Benzo[A]Pyrene Glutathione-Lyase (Epoxide-Forming) (rxn04886_c), EC 2.5.1.18
   Benzo[a]pyrene-4,5-oxide + GSH <=> 4,5-Dihydro-4-hydroxy-5-S-glutathionyl-benzo[a]pyrene  (cytosol)
   Genes: hsi:BOX17_13615

13. 2-Bromoacetaldehyde:Glutathione S-(Formylmethyl)Transferase (rxn31883_c), EC 2.5.1.18
   2-Bromoacetaldehyde + GSH <=> HBr + S-(Formylmethyl)glutathione + H+  (cytosol)
   Genes: hsi:BOX17_13615

14. 1,2-Dibromoethane:Glutathione Ethylenetransferase (rxn32152_c), EC 2.5.1.18
   1,2-Dibromoethane + GSH <=> Glutathione episulfonium ion + H+ + 2 HBr  (cytosol)
   Genes: hsi:BOX17_13615

15. (1R)-Glutathionyl-(2R)-Hydroxy-1,2-Dihydronaphthalene Glutathione-Lyase (Epoxide-Forming) (rxn04810_c), EC 2.5.1.18
   GSH + (1S,2R)-Naphthalene epoxide <=> (1R)-Glutathionyl-(2R)-hydroxy-1,2-dihydronaphthalene  (cytosol)
   Genes: hsi:BOX17_13615

16. 3,4-Dihydro-3-Hydroxy-4-S-Glutathionyl Bromobenzene Glutathione-Lyase (Epoxide-Forming) (rxn04872_c), EC 2.5.1.18
   Bromobenzene-3,4-oxide + GSH <=> 3,4-Dihydro-3-hydroxy-4-S-glutathionyl bromobenzene  (cytosol)
   Genes: hsi:BOX17_13615

17. 1-Nitro-5-Glutathionyl-6-Hydroxy-5,6-Dihydronaphthalene Glutathione-Lyase (Epoxide-Forming) (rxn04833_c), EC 2.5.1.18
   GSH + 1-Nitronaphthalene-5,6-oxide <=> 1-Nitro-5-glutathionyl-6-hydroxy-5,6-dihydronaphthalene  (cytosol)
   Genes: hsi:BOX17_13615

18. (1R)-Hydroxy-(2R)-Glutathionyl-1,2-Dihydronaphthalene Glutathione-Lyase (Epoxide-Forming) (rxn04809_c), EC 2.5.1.18
   (1R,2S)-Naphthalene epoxide + GSH <=> (1R)-Hydroxy-(2R)-glutathionyl-1,2-dihydronaphthalene  (cytosol)
   Genes: hsi:BOX17_13615

19. 1-Nitro-7-Glutathionyl-8-Hydroxy-7,8-Dihydronaphthalene Glutathione-Lyase (Epoxide-Forming) (rxn04831_c), EC 2.5.1.18
   GSH + 1-Nitronaphthalene-7,8-oxide <=> 1-Nitro-7-glutathionyl-8-hydroxy-7,8-dihydronaphthalene  (cytosol)
   Genes: hsi:BOX17_13615